One subsystem of EMBL GEMs Pediococcus pentosaceus ATCC 25745, a genome-scale metabolic model of Pediococcus pentosaceus ATCC 25745: 5 reactions and 2 genes.
The model file names no subsystems; reactions are grouped by the subsystem or pathway that their identifiers have in BiGG, VMH, KEGG or MetaCyc, so a group may be only a fragment of its pathway.

- Flavin adenine dinucleotide reduced + Fumarate => Flavin adenine dinucleotide oxidized + Succinate in the cytosol. FRD (EC 1.3.5.1), no gene assigned.
- ATP + Coenzyme A + Succinate <=> ADP + Phosphate + Succinyl-CoA in the cytosol. Succinyl-CoA synthetase (ADP-forming) (EC 6.2.1.5), no gene assigned.
- Fumarate + H2O <=> L-Malate in the cytosol. Fumarase (EC 4.2.1.2), encoded by PEPE_RS01035 [WP_011672927_1].
- L-Malate + Nicotinamide adenine dinucleotide <=> H+ + Nicotinamide adenine dinucleotide - reduced + Oxaloacetate in the cytosol. Malate dehydrogenase (EC 1.1.1.37), encoded by PEPE_RS01075 [WP_011672932_1].
- 2-Oxoglutarate + H+ => CO2 + Succinic semialdehyde in the cytosol. 2 oxoglutarate decarboxylase (EC 4.1.1.71), no gene assigned.

Genes: PEPE_RS01035, PEPE_RS01075

Subsystem: Citric Acid Cycle